Pathway: Riboflavin metabolism - Alteromonas sp. Mac1
KEGG pathway ale00740
Organism: Alteromonas sp. Mac1 (Prokaryotes > Bacteria > other Gammaproteobacteria > Alteromonas)
Derived from the reference map by orthology, which does not show that the pathway is active here.
Class: Metabolism > Metabolism of cofactors and vitamins

Riboflavin biosynthesis, plants and bacteria, GTP => riboflavin/FMN/FAD (module M00125, complete in this genome)
1) GTP => 2,5-Diamino-6-(5-phospho-D-ribosylamino)pyrimidin-4(3H)-one. GTP + 4 H2O <=> Formate + 2,5-Diamino-6-(5-phospho-D-ribosylamino)pyrimidin-4(3H)-one + 2 Orthophosphate (R00425, EC 3.5.4.25). Catalysed by GTP cyclohydrolase II: AV939_01005; 3,4-dihydroxy 2-butanone 4-phosphate synthase / GTP cyclohydrolase II: AV939_13085.
2) 2,5-Diamino-6-(5-phospho-D-ribosylamino)pyrimidin-4(3H)-one => 5-Amino-6-(5'-phosphoribosylamino)uracil. 2,5-Diamino-6-(5-phospho-D-ribosylamino)pyrimidin-4(3H)-one + H2O <=> 5-Amino-6-(5'-phosphoribosylamino)uracil + Ammonia (R03459, EC 3.5.4.26). Catalysed by diaminohydroxyphosphoribosylaminopyrimidine deaminase / 5-amino-6-(5-phosphoribosylamino)uracil reductase: ribD (AV939_13095).
3) 5-Amino-6-(5'-phosphoribosylamino)uracil => 5-Amino-6-(5'-phospho-D-ribitylamino)uracil. 5-Amino-6-(5'-phospho-D-ribitylamino)uracil + NADP+ <=> 5-Amino-6-(5'-phosphoribosylamino)uracil + NADPH + H+ (R03458, EC 1.1.1.193). Catalysed by diaminohydroxyphosphoribosylaminopyrimidine deaminase / 5-amino-6-(5-phosphoribosylamino)uracil reductase: ribD.
4) 5-Amino-6-(5'-phospho-D-ribitylamino)uracil => 5-Amino-6-(1-D-ribitylamino)uracil. 5-Amino-6-(5'-phospho-D-ribitylamino)uracil + H2O <=> 5-Amino-6-(1-D-ribitylamino)uracil + Orthophosphate (R07280, EC 3.1.3.104). Catalysed by FMN hydrolase / 5-amino-6-(5-phospho-D-ribitylamino)uracil phosphatase: AV939_01065.
5) New starting compound: D-Ribulose 5-phosphate => L-3,4-Dihydroxybutan-2-one 4-phosphate. D-Ribulose 5-phosphate <=> L-3,4-Dihydroxybutan-2-one 4-phosphate + Formate (R07281, EC 4.1.99.12). Catalysed by 3,4-dihydroxy 2-butanone 4-phosphate synthase / GTP cyclohydrolase II: AV939_13085.
6) 5-Amino-6-(1-D-ribitylamino)uracil + L-3,4-Dihydroxybutan-2-one 4-phosphate => 6,7-Dimethyl-8-(D-ribityl)lumazine. 5-Amino-6-(1-D-ribitylamino)uracil + L-3,4-Dihydroxybutan-2-one 4-phosphate <=> 6,7-Dimethyl-8-(D-ribityl)lumazine + 2 H2O + Orthophosphate (R04457, EC 2.5.1.78). Catalysed by 6,7-dimethyl-8-ribityllumazine synthase: ribH (AV939_13080).
7) 6,7-Dimethyl-8-(D-ribityl)lumazine => Riboflavin. 2 6,7-Dimethyl-8-(D-ribityl)lumazine <=> Riboflavin + 5-Amino-6-(1-D-ribitylamino)uracil (R00066, EC 2.5.1.9). Catalysed by riboflavin synthase: AV939_13090.
8) Riboflavin => FMN. ATP + Riboflavin <=> ADP + FMN (R00549, EC 2.7.1.26). Catalysed by riboflavin kinase / FMN adenylyltransferase: AV939_13310.
9) FMN => FAD. ATP + FMN <=> Diphosphate + FAD (R00161, EC 2.7.7.2). Catalysed by riboflavin kinase / FMN adenylyltransferase: AV939_13310.

Further reactions
  FMN => Riboflavin. FMN + H2O <=> Riboflavin + Orthophosphate (R00548, EC 3.1.3.102, 3.1.3.2). Catalysed by tartrate-resistant acid phosphatase type 5: AV939_07245; FMN hydrolase / 5-amino-6-(5-phospho-D-ribitylamino)uracil phosphatase: AV939_01065.
  Riboflavin => Reduced riboflavin. Reduced riboflavin + NADP+ <=> Riboflavin + NADPH + H+ (R05707, EC 1.5.1.41). Catalysed by NAD(P)H-flavin reductase: fre (AV939_17675).
  FMN => Reduced FMN. Reduced FMN + NAD+ <=> FMN + NADH + H+ (R05705, EC 1.5.1.41). Catalysed by NAD(P)H-flavin reductase: fre.
  Dimethylallyl phosphate + Reduced FMN => Prenylated FMNH2. Dimethylallyl phosphate + Reduced FMN <=> Prenylated FMNH2 + Orthophosphate (R11225, EC 2.5.1.129). Catalysed by flavin prenyltransferase: AV939_01115.
  Riboflavin => Reduced riboflavin. Reduced riboflavin + NAD+ <=> Riboflavin + NADH + H+ (R09750, EC 1.5.1.41). Catalysed by NAD(P)H-flavin reductase: fre.
  Dimethylallyl diphosphate => Dimethylallyl phosphate. Dimethylallyl diphosphate + H2O <=> Dimethylallyl phosphate + Orthophosphate (R12896, EC 3.6.1.-). Catalysed by ADP-ribose diphosphatase: nudF (AV939_03470).

Modules complete in this genome
  Riboflavin biosynthesis, plants and bacteria, GTP => riboflavin/FMN/FAD (M00125)
